AGORA2 Klebsiella pneumoniae subsp pneumoniae KPNIH19: Cholesterol metabolism
Organism: Klebsiella pneumoniae subsp pneumoniae KPNIH19
6 reactions and 11 genes.
Reactions are grouped by the subsystem they have in other AGORA2 strains.

- Dimethylallyl diphosphate + Isopentenyl diphosphate => Geranyl diphosphate + Diphosphate in the cytoplasm. Dimethylallyltranstransferase (EC 2.5.1.1), encoded by unknown gene and (WP_004151341.1 or KPNIH19_RS25875) and (WP_002918380.1 or KPNIH19_RS16035) and unknown gene. Rhea 22411; KEGG R01658; MetaNetX MNXR97512.
- Geranyl diphosphate + Isopentenyl diphosphate => Farnesyl diphosphate + Diphosphate in the cytoplasm. Geranyltranstransferase (EC 2.5.1.10), encoded by unknown genes and (WP_002918380.1 or KPNIH19_RS16035) and (KPNIH19_RS25875 or WP_004151341.1)) or WP_004151341.1 or KPNIH19_RS25875. Rhea 19364; KEGG R02003; MetaNetX MNXR99634.
- Farnesyl diphosphate + Isopentenyl diphosphate => 2-trans,6-trans,10-trans-geranylgeranyl diphosphate(3-) + Diphosphate in the cytoplasm. Farnesyltranstransferase (EC 2.5.1.29), encoded by KPNIH19_RS16035 or WP_002918380.1. MetaNetX MNXR55435.
- Farnesyl diphosphate + Isopentenyl diphosphate => Diphosphate + trans,trans,cis-Geranylgeranyl diphosphate in the cytoplasm. Farnesyltranstransferase (Trans, Trans, Cis-Geranylgeranyl Diphosphate-Generating) (EC 2.5.1.-), encoded by KPNIH19_RS12570. MetaNetX MNXR99666.
- H+ + NADH + O2 + squalene => (S)-2,3-epoxysqualene + H2O + NAD+ in the cytoplasm. Squalene epoxidase (nad[c]), encoded by WP_002907771.1 or WP_004151785.1 or WP_002907759.1 or WP_002882894.1. MetaNetX MNXR4898.
- lanosterol => (S)-2,3-epoxysqualene in the cytoplasm. (S)-2,3-epoxysqualene synthase (EC 5.4.99.7), encoded by WP_004151233.1 or KPNIH19_RS25295. MetaNetX MNXR3256.